AGORA2 Bacteroides vulgatus ERR1022458: Nucleotide interconversion
Organism: Bacteroides vulgatus ERR1022458
56 reactions and 28 genes.

reaction | equation | compartment | EC | gene rule | PMID
23PDE2: 2,3-Cyclic UMP 3-nucleotidohydrolase | 2,3-cyclic UMP(1-) + H2O -> 3-UMP(2-) + H+ | cytosol | 3.1.4.16 | ERR1022458.contigs.RAST.CDS.4401 | -
23PDE4: 2,3-Cyclic CMP 3-nucleotidohydrolase | 2,3-Cyclic CMP + H2O -> 3-cmp + H+ | cytosol | 3.1.4.16 | ERR1022458.contigs.RAST.CDS.4401 | -
23PDE7: 2,3-Cyclic AMP 3-nucleotidohydrolase | 2,3-Cyclic AMP + H2O -> 3-AMP(2-) + H+ | cytosol | 3.1.4.16 | ERR1022458.contigs.RAST.CDS.4401 | -
23PDE9: 2,3-Cyclic GMP 3-nucleotidohydrolase | 2,3-Cyclic GMP + H2O -> 3-GMP + H+ | cytosol | 3.1.4.16 | ERR1022458.contigs.RAST.CDS.4401 | -
ADK1: Adenylate Kinase | AMP + ATP <-> 2 ADP | cytosol | 2.7.4.3 | ERR1022458.contigs.RAST.CDS.146 | -
ADK2: adenylate kinase (Inorganic triphosphate) | AMP + triphosphate(5-) <-> ADP + Diphosphate | cytosol | 2.7.4.3 | ERR1022458.contigs.RAST.CDS.146 | -
ADPRDP: ADPribose Diphosphatase | ADPribose + H2O -> AMP + 2 H+ + alpha-D-Ribose 5-phosphate | cytosol | 3.6.1.13 | ERR1022458.contigs.RAST.CDS.431 | -
ADSS: Adenylosuccinate Synthase | L-aspartate + GTP + IMP -> N6-(1,2-Dicarboxyethyl)-AMP + GDP + 2 H+ + phosphate | cytosol | 6.3.4.4 | ERR1022458.contigs.RAST.CDS.209 | -
AMPN: AMP nucleosidase | AMP + H2O -> Adenine + alpha-D-Ribose 5-phosphate | cytosol | 3.2.2.4 | ERR1022458.contigs.RAST.CDS.3074 | -
PUNP1: Purine-Nucleoside Phosphorylase (Adenosine) | Adenosine + phosphate <-> Adenine + alpha-D-Ribose 1-phosphate | cytosol | 2.4.2.1 | ERR1022458.contigs.RAST.CDS.47 or ERR1022458.contigs.RAST.CDS.2566 | -
PUNP7: Purine-Nucleoside Phosphorylase (Xanthosine) | phosphate + xanthosine <-> alpha-D-Ribose 1-phosphate + Xanthine | cytosol | 2.4.2.-, 2.4.2.1 | ERR1022458.contigs.RAST.CDS.2566 or ERR1022458.contigs.RAST.CDS.47 | -
BPNT: 3, 5-Bisphosphate Nucleotidase | H2O + adenosine 3,5-bismonophosphate(4-) -> AMP + phosphate | cytosol | 3.1.3.7, 3.1.3.97 | ERR1022458.contigs.RAST.CDS.1993 | -
CYTDK1: ATPcytidine 5-Phosphotransferase | ATP + Cytidine -> ADP + CMP + H+ | cytosol | 2.7.1.213, 2.7.1.48 | ERR1022458.contigs.RAST.CDS.1397 or ERR1022458.contigs.RAST.CDS.358 | -
CYTDK2: cytidine kinase (GTP) | Cytidine + GTP -> CMP + GDP + H+ | cytosol | 2.7.1.213, 2.7.1.48 | ERR1022458.contigs.RAST.CDS.1397 or ERR1022458.contigs.RAST.CDS.358 | -
CYTK1: Cytidylate Kinase (CMP) | ATP + CMP <-> ADP + CDP | cytosol | 2.7.4.14, 2.7.4.25 | ERR1022458.contigs.RAST.CDS.3775 or ERR1022458.contigs.RAST.CDS.995 | -
NDPK3: Nucleoside-Diphosphate Kinase (ATP:CDP) | ATP + CDP <-> ADP + CTP | cytosol | 2.7.4.6 | ERR1022458.contigs.RAST.CDS.4217 | -
RNTR3: ribonucleoside-triphosphate reductase (CTP) | CTP + Reduced thioredoxin -> dCTP + H2O + Oxidized thioredoxin | cytosol | 1.17.4.2 | ERR1022458.contigs.RAST.CDS.620 or ERR1022458.contigs.RAST.CDS.794 | -
NDPK7: Nucleoside-Diphosphate Kinase (ATP:dCDP) | ATP + dCDP <-> ADP + dCTP | cytosol | 2.7.4.6 | ERR1022458.contigs.RAST.CDS.4217 | -
RNDR3: Ribonucleoside-Diphosphate Reductase (CDP) | CDP + Reduced thioredoxin -> dCDP + H2O + Oxidized thioredoxin | cytosol | 1.17.4.1 | ERR1022458.contigs.RAST.CDS.2384 or ERR1022458.contigs.RAST.CDS.2383 | -
CYTK2: Cytidylate Kinase (dCMP) | ATP + dCMP <-> ADP + dCDP | cytosol | 2.7.4.13, 2.7.4.14, 2.7.4.25 | ERR1022458.contigs.RAST.CDS.995 or ERR1022458.contigs.RAST.CDS.3775 | -
DGK1: Deoxyguanylate Kinase (dGMP:ATP) | ATP + dGMP <-> ADP + dGDP | cytosol | 2.7.4.12, 2.7.4.13, 2.7.4.8 | ERR1022458.contigs.RAST.CDS.630 | -
NDPK5: Nucleoside-Diphosphate Kinase (ATP:dGDP) | ATP + dGDP <-> ADP + dGTP | cytosol | 2.7.4.6 | ERR1022458.contigs.RAST.CDS.4217 | -
DURIK1: Deoxyuridine Kinase (ATP:Deoxyuridine) | ATP + Deoxyuridine -> ADP + dUMP + H+ | cytosol | 2.7.1.145, 2.7.1.21 | ERR1022458.contigs.RAST.CDS.1802 | -
TMDS: Thymidylate Synthase | dUMP + 5,10-Methylenetetrahydrofolate -> 7,8-Dihydrofolate + dTMP | cytosol | 2.1.1.45 | ERR1022458.contigs.RAST.CDS.1007 | -
DTMPK: DTMP Kinase | ATP + dTMP -> ADP + dTDP | cytosol | 2.7.4.12, 2.7.4.13, 2.7.4.9 | - | -
NDPK4: Nucleoside-Diphosphate Kinase (ATP:dTDP) | ATP + dTDP <-> ADP + dTTP | cytosol | 2.7.4.6 | ERR1022458.contigs.RAST.CDS.4217 | -
DURIPP: Deoxyuridine Phosphorylase | Deoxyuridine + phosphate <-> 2-Deoxy-D-ribose 1-phosphate + uracil | cytosol | 2.4.2.1, 2.4.2.2, 2.4.2.3, 2.4.2.4 | ERR1022458.contigs.RAST.CDS.2566 or ERR1022458.contigs.RAST.CDS.47 | -
IMPD: IMP Dehydrogenase | H2O + IMP + NAD+ -> H+ + NADH + Xanthosine 5-phosphate | cytosol | 1.1.1.205 | ERR1022458.contigs.RAST.CDS.1984 | -
GMPS2: GMP Synthase | ATP + L-glutamine + H2O + Xanthosine 5-phosphate -> AMP + L-glutamate + GMP + 2 H+ + Diphosphate | cytosol | 6.3.5.2 | - | -
GK1: Guanylate Kinase (GMP:ATP) | ATP + GMP <-> ADP + GDP | cytosol | 2.7.4.8 | ERR1022458.contigs.RAST.CDS.630 | -
GK2: guanylate kinase (GMPdATP) | dATP + GMP <-> dADP + GDP | cytosol | 2.7.4.8 | ERR1022458.contigs.RAST.CDS.630 | -
NDPK8: Nucleoside-Diphosphate Kinase (ATP:dADP) | ATP + dADP <-> ADP + dATP | cytosol | 2.7.4.6 | ERR1022458.contigs.RAST.CDS.4217 | -
r0345: ATP:AMP Phosphotransferase Ec:2.7.4.11 | ATP + dAMP(2-) <-> ADP + dADP | cytosol | 2.7.4.11 | ERR1022458.contigs.RAST.CDS.146 | -
NTD9: 5-Nucleotidase (GMP) | GMP + H2O -> Guanosine + phosphate | cytosol | 3.1.3.5 | ERR1022458.contigs.RAST.CDS.4401 or ERR1022458.contigs.RAST.CDS.1350 or ERR1022458.contigs.RAST.CDS.1351 | -
NTD10: 5-Nucleotidase (XMP) | H2O + Xanthosine 5-phosphate -> phosphate + xanthosine | cytosol | 3.1.3.5 | ERR1022458.contigs.RAST.CDS.1351 or ERR1022458.contigs.RAST.CDS.4401 or ERR1022458.contigs.RAST.CDS.1350 | -
NDPK1: Nucleoside-Diphosphate Kinase (ATP:GDP) | ATP + GDP <-> ADP + GTP | cytosol | 2.7.4.6 | ERR1022458.contigs.RAST.CDS.4217 | -
NDPK2: Nucleoside-Diphosphate Kinase (ATP:UDP) | ATP + UDP <-> ADP + UTP | cytosol | 2.7.4.6 | ERR1022458.contigs.RAST.CDS.4217 | -
CTPS1: CTP Synthase (NH3) | ATP + Ammonium + UTP -> ADP + CTP + 2 H+ + phosphate | cytosol | 6.3.4.2 | ERR1022458.contigs.RAST.CDS.3036 | -
CYTDK4: UTPcytidine 5-phosphotransferase | Cytidine + UTP -> CMP + H+ + UDP | cytosol | 2.7.1.48 | ERR1022458.contigs.RAST.CDS.1397 or ERR1022458.contigs.RAST.CDS.358 | -
RNTR4: ribonucleoside-triphosphate reductase (UTP) | Reduced thioredoxin + UTP -> dUTP + H2O + Oxidized thioredoxin | cytosol | 1.17.4.2 | ERR1022458.contigs.RAST.CDS.794 or ERR1022458.contigs.RAST.CDS.620 | -
NDPK6: Nucleoside-Diphosphate Kinase (ATP:dUDP) | ATP + dUDP <-> ADP + dUTP | cytosol | 2.7.4.6 | ERR1022458.contigs.RAST.CDS.4217 | -
NTD6: 5-Nucleotidase (dAMP) | dAMP(2-) + H2O -> 2-deoxyadenosine + phosphate | cytosol | 3.1.3.5, 3.1.3.89 | ERR1022458.contigs.RAST.CDS.4401 or ERR1022458.contigs.RAST.CDS.1350 or ERR1022458.contigs.RAST.CDS.1351 | -
NTD7: 5-Nucleotidase (AMP) | AMP + H2O -> Adenosine + phosphate | cytosol | 3.1.3.5 | ERR1022458.contigs.RAST.CDS.4401 or ERR1022458.contigs.RAST.CDS.1350 or ERR1022458.contigs.RAST.CDS.1351 | -
NTD8: 5-Nucleotidase (dGMP) | dGMP + H2O -> Deoxyguanosine + phosphate | cytosol | 3.1.3.5, 3.1.3.89 | ERR1022458.contigs.RAST.CDS.1351 or ERR1022458.contigs.RAST.CDS.1350 or ERR1022458.contigs.RAST.CDS.4401 | -
PPGPPDP: guanosine-3,5-bis(diphosphate) 3-diphosphatase | H2O + Guanosine 3,5-bis(diphosphate) -> GDP + Diphosphate | cytosol | 3.1.7.2 | ERR1022458.contigs.RAST.CDS.741 | -
RNDR1: Ribonucleoside-Diphosphate Reductase (ADP) | ADP + Reduced thioredoxin -> dADP + H2O + Oxidized thioredoxin | cytosol | 1.17.4.1 | ERR1022458.contigs.RAST.CDS.2384 or ERR1022458.contigs.RAST.CDS.2383 | -
RNDR2: Ribonucleoside-Diphosphate Reductase (GDP) | GDP + Reduced thioredoxin -> dGDP + H2O + Oxidized thioredoxin | cytosol | 1.17.4.1 | ERR1022458.contigs.RAST.CDS.2384 or ERR1022458.contigs.RAST.CDS.2383 | -
RNDR4: Ribonucleoside-Diphosphate Reductase (UDP) | Reduced thioredoxin + UDP -> dUDP + H2O + Oxidized thioredoxin | cytosol | 1.17.4.1 | ERR1022458.contigs.RAST.CDS.2384 or ERR1022458.contigs.RAST.CDS.2383 | -
RNTR1: ribonucleoside-triphosphate reductase (ATP) | ATP + Reduced thioredoxin -> dATP + H2O + Oxidized thioredoxin | cytosol | 1.17.4.2 | ERR1022458.contigs.RAST.CDS.794 or ERR1022458.contigs.RAST.CDS.620 | -
RNTR2: ribonucleoside-triphosphate reductase (GTP) | GTP + Reduced thioredoxin -> dGTP + H2O + Oxidized thioredoxin | cytosol | 1.17.4.2 | ERR1022458.contigs.RAST.CDS.620 or ERR1022458.contigs.RAST.CDS.794 | -
SADT: Sulfate Adenylyltransferase | ATP + H+ + sulfate -> 5-adenylyl sulfate(2-) + Diphosphate | cytosol | 2.7.7.4 | ERR1022458.contigs.RAST.CDS.1996 or ERR1022458.contigs.RAST.CDS.1997 | -
ADSK: Adenylyl-Sulfate Kinase | 5-adenylyl sulfate(2-) + ATP -> ADP + H+ + Phosphoadenosine phosphosulfate | cytosol | 2.7.1.25 | ERR1022458.contigs.RAST.CDS.1995 | -
TMDK1: Thymidine Kinase (ATP:Thymidine) | ATP + Thymidine -> ADP + dTMP + H+ | cytosol | 2.7.1.145, 2.7.1.21 | ERR1022458.contigs.RAST.CDS.1802 | -
URIDK1: uridylate kinase (UMP) | ATP + UMP -> ADP + UDP | cytosol | 2.7.4.22 | - | -
CYTDK3: ITPcytidine 5-phosphotransferase | Cytidine + ITP(3-) -> CMP + H+ + IDP(3-) | cytosol | 2.7.4.14 | ERR1022458.contigs.RAST.CDS.995 or ERR1022458.contigs.RAST.CDS.3775 | -
NDPK9: Nucleoside-Diphosphate Kinase (ATP:IDP) | ATP + IDP(3-) <-> ADP + ITP(3-) | cytosol | 2.7.4.6 | ERR1022458.contigs.RAST.CDS.4217 | -

Genes: ERR1022458.contigs.RAST.CDS.4401, ERR1022458.contigs.RAST.CDS.146, ERR1022458.contigs.RAST.CDS.431, ERR1022458.contigs.RAST.CDS.1995, ERR1022458.contigs.RAST.CDS.209, ERR1022458.contigs.RAST.CDS.3074, ERR1022458.contigs.RAST.CDS.1993, ERR1022458.contigs.RAST.CDS.3036, ERR1022458.contigs.RAST.CDS.1397, ERR1022458.contigs.RAST.CDS.358, ERR1022458.contigs.RAST.CDS.995, ERR1022458.contigs.RAST.CDS.3775, ERR1022458.contigs.RAST.CDS.630, ERR1022458.contigs.RAST.CDS.1802, ERR1022458.contigs.RAST.CDS.2566, ERR1022458.contigs.RAST.CDS.47, ERR1022458.contigs.RAST.CDS.1984, ERR1022458.contigs.RAST.CDS.4217, ERR1022458.contigs.RAST.CDS.1351, ERR1022458.contigs.RAST.CDS.1350, ERR1022458.contigs.RAST.CDS.741, ERR1022458.contigs.RAST.CDS.2384, ERR1022458.contigs.RAST.CDS.2383, ERR1022458.contigs.RAST.CDS.794, ERR1022458.contigs.RAST.CDS.620, ERR1022458.contigs.RAST.CDS.1996, ERR1022458.contigs.RAST.CDS.1997, ERR1022458.contigs.RAST.CDS.1007